bit25955-sup-0003-suppdata-s3 (SifIngi/adipic_acid_cell_factory_design): Alkane Metabolism (Hexadecane)
Organism: an organism or community that the file does not name
3 reactions.

1. Hexadecane hydroxylase (HEXDECH)
   H+ + O2 + Nicotinamide adenine dinucleotide phosphate - reduced + Hexadecane -> H2O + Nicotinamide adenine dinucleotide phosphate + Hexadecanol  (cytoplasm)

2. Fatty alcohol oxidase (hexadecane) (HEXDECFAO)
   O2 + Hexadecanol -> H2O + Hexadecanaldehyde  (cytoplasm)

3. Aldehyde dehydrogenase (hexadecanol) (ALDDHDOL)
   H2O + Nicotinamide adenine dinucleotide + Hexadecanaldehyde -> H+ + Nicotinamide adenine dinucleotide - reduced + Hexadecanoate (n-C16:0)  (cytoplasm)